L_lactis_310 (DriesClose/Validation-PaRMMoSaHN): seleno-amino acid biosynthesis (plants)
Organism: an organism or community that the file does not name
15 reactions and 7 genes.

reaction | equation | compartment | EC | gene rule | PMID
acetyl-CoA:L-serine O-acetyltransferase | Acetyl-CoA + L-Serine -> CoA + O-Acetyl-L-serine | cytosol | 2.3.1.30 | MAHDIM_10780 | -
O3-acetyl-L-serine:hydrogen-sulfide 2-amino-2-carboxyethyltransferase | O-Acetyl-L-serine + H2S -> Acetate + L-Cysteine | cytosol | 2.5.1.47 | MAHDIM_02975 or MAHDIM_04660 | -
O3-Acetyl-L-serine acetate-lyase (adding hydrogen sulfide) | O-Acetyl-L-serine + H2S2O3 <-> H+ + Acetate + S-sulfocysteine | cytosol | 2.5.1.47 | MAHDIM_02975 or MAHDIM_04660 | -
cysteine synthase (Selenide) | O-Acetyl-L-serine + Selenide <-> H+ + Acetate + L-Selenocysteine | cytosol | 2.5.1.47 | MAHDIM_02975 or MAHDIM_04660 | -
L-Cysteine hydrogen-sulfide-lyase (deaminating; pyruvate-forming) | H2O + L-Cysteine -> H+ + Pyruvate + NH3 + H2S | cytosol | 4.4.1.1, 4.2.1.15 | MAHDIM_00730 or MAHDIM_04655 or MAHDIM_11165 | -
L-Cystine L-Cysteine-lyase (deaminating) | H2O + L-Cystine <-> Pyruvate + NH3 + Thiocysteine | cytosol | 4.4.1.1, 4.2.1.15 | MAHDIM_00730 or MAHDIM_04655 or MAHDIM_11165 | -
O3-Acetyl-L-serine acetate-lyase (adding hydrogen sulfide) | O-Acetyl-L-serine + Selenide -> H+ + Acetate + Selenocysteine | cytosol | 2.5.1.47 | MAHDIM_02975 or MAHDIM_04660 | -
O3-acetyl-L-serine:thiosulfate 2-amino-2-carboxyethyltransferase (reducing, L-cysteine-forming) | O-Acetyl-L-serine + H2S2O3 + trdrd -> H+ + Acetate + L-Cysteine + Sulfite + trdox | cytosol | 2.5.1.49 | MAHDIM_00730 or MAHDIM_02975 or MAHDIM_04655 or MAHDIM_04660 | -
Cystathionine L-homocysteine-lyase (deaminating) | H2O + Cystathionine -> Pyruvate + NH3 + Homocysteine | cytosol | 4.4.1.13, 4.4.1.6, 4.4.1.8 | MAHDIM_00730 or MAHDIM_04655 | -
5-Methyltetrahydropteroyltri-L-glutamate:L-homocysteine S-methyltransferase | Homocysteine + 5-Methyltetrahydropteroyltri-L-glutamate -> L-Methionine + Tetrahydropteroyltri-L-glutamate | cytosol | 2.1.1.14 | MAHDIM_07165 | -
5-methyltetrahydropteroyltri-L-glutamate:L-selenohomocysteine Se-methyltransferase | 5-Methyltetrahydropteroyltri-L-glutamate + Selenohomocysteine <-> Tetrahydropteroyltri-L-glutamate + Selenomethionine | cytosol | 2.1.1.14 | MAHDIM_07165 | -
Selenocystathionine L-homocysteine-lyase (deaminating) | H2O + Selenocystathionine -> Pyruvate + NH3 + Selenohomocysteine | cytosol | 4.4.1.13, 4.4.1.6, 4.4.1.8 | MAHDIM_00730 or MAHDIM_04655 | -
S-Alkyl-L-cysteine alkylthiol-lyase (deaminating) | H2O + H+ + S-Alkyl-L-cysteine -> Pyruvate + NH3 + Alkyl thiol | cytosol | 4.4.1.13, 4.4.1.6, 4.4.1.8 | MAHDIM_00730 or MAHDIM_04655 | -
RS-CH2-CH(NH3+)COO- thiol-lyase (deaminating) | H2O + H+ + S-Aryl-L-cysteine -> Pyruvate + NH3 + RSH | cytosol | 4.4.1.13, 4.4.1.6, 4.4.1.8 | MAHDIM_00730 or MAHDIM_04655 | -
L-cystathionine L-homocysteine-lyase (deaminating; pyruvate-forming) | H2O + (2R)-2-azaniumyl-4-{[(2R)-2-azaniumyl-2-carboxylatoethyl]sulfanyl}butanoate -> Pyruvate + NH3 + Homocysteine | cytosol | 4.4.1.13, 4.4.1.6, 4.4.1.8 | MAHDIM_00730 or MAHDIM_04655 | -